Pathway: Ribosome biogenesis in eukaryotes - Ralstonia pickettii 12J
KEGG pathway rpi03008
Organism: Ralstonia pickettii 12J (Prokaryotes > Bacteria > Betaproteobacteria > Ralstonia)
Derived from the reference map by orthology, which does not show that the pathway is active here.
Class: Genetic Information Processing > Translation

Genes:
* Rpic_0928: Ribonuclease III [K03685; EC 3.1.26.3]
* Rpic_0813: Exonuclease RNase T and DNA polymerase III [K13288; EC 3.1.-.-]
